One subsystem of Skeletal Muscle ['T1(81461)'] (ACabbia/tissueModels-distance), a genome-scale metabolic model of an organism or community that the file does not name: 29 reactions and 25 genes.
The model file names no subsystems; reactions are grouped by the subsystem or pathway that their identifiers have in BiGG, VMH, KEGG or MetaCyc, so a group may be only a fragment of its pathway.

- ATP(4-) + ammonium + 5'-xanthylate(2-) -> AMP(2-) + GMP(2-) + 2 H+ + diphosphate(3-) in the cytoplasm. Xanthosine-5-phosphate:ammonia ligase (AMP-forming) Purine metabolism EC:6.3.4.1, encoded by HGNC:4378.
- choloyl-CoA(4-) + glycine <-> coenzyme A(4-) + glycocholate in the cytoplasm. Choloyl-CoA:glycine N-choloyltransferase Bile acid biosynthesis / Taurine and hypotaurine metabolism EC:2.3.1.65, encoded by HGNC:932.
- chenodeoxycholoyl-CoA + glycine <-> coenzyme A(4-) + glycochenodeoxycholate in the cytoplasm. glycine N-choloyltransferase EC:2.3.1.65, encoded by HGNC:932.
- H2O + propionyl-CoA(4-) <-> coenzyme A(4-) + H+ + propionate in the cytoplasm. RE2649, encoded by HGNC:33128 or HGNC:33159 or HGNC:932.
- (25R)-3alpha,7alpha,12alpha-trihydroxy-5beta-cholestan-26-oyl-CoA(4-) + dioxygen -> 3alpha,7alpha,12alpha-trihydroxy-5beta-cholest-24-en-26-oyl-CoA + hydrogen peroxide in the peroxisome. acyl-Coenzyme A dehydrogenase family, member 9  Bile acid biosynthesis EC:1.3.3.6, encoded by HGNC:121 or HGNC:119.
- 3alpha,7alpha,12alpha-trihydroxy-5beta-cholest-24-en-26-oyl-CoA + H2O -> 3alpha,7alpha,12alpha,24-tetrahydroxy-5beta-cholestan-26-oyl-CoA in the peroxisome. (24R,25R)-3alpha,7alpha,12alpha,24-tetrahydroxy-5beta-cholestanoyl- CoA hydro-lyase Bile acid biosynthesis EC:4.2.1.107, encoded by HGNC:5213.
- 3alpha,7alpha,12alpha,24-tetrahydroxy-5beta-cholestan-26-oyl-CoA + NAD(1-) -> 3alpha,7alpha,12alpha-trihydroxy-24-oxo-5beta-cholestan-26-oyl-CoA(4-) + H+ + NADH(2-) in the peroxisome. hydroxysteroid (17-beta) dehydrogenase 4  Bile acid biosynthesis EC:1.1.1.35, encoded by HGNC:5213.
- chenodeoxycholoyl-CoA + 2 H+ + 2 NADH(2-) + propionyl-CoA(4-) -> coenzyme A(4-) + 3alpha,7alpha-dihydroxy-5beta-cholestan-26-oyl-CoA + H2O + 2 NAD(1-) in the peroxisome. Propanoyl-CoA:acetyl-CoA C-acyltransferase Bile acid biosynthesis EC:2.3.1.16, encoded by HGNC:82.
- choloyl-CoA(4-) + H2O <-> Cholate c + coenzyme A(4-) + H+ in the mitochondrion. RE1834, encoded by HGNC:18431 or HGNC:24157.
- chenodeoxycholoyl-CoA + H2O <-> chenodeoxycholate + coenzyme A(4-) + H+ in the mitochondrion. RE1835 (EC 3.1.2.27), encoded by HGNC:18431 or HGNC:24157.
- H2O + propionyl-CoA(4-) -> coenzyme A(4-) + H+ + propionate in the mitochondrion. RE2649, encoded by HGNC:18431 or HGNC:24157.
- NAD(1-) + 26-hydroxycholesterol <-> H+ + NADH(2-) + 7alpha-hydroxycholest-4-en-3-one in the endoplasmic reticulum. RE2814, no gene assigned.
- H2O + NAD(1-) + 3alpha,7alpha-dihydroxy-5beta-cholestan-26-al <-> 3alpha,7alpha-dihydroxy-5beta-cholestan-26-oic acid + 2 H+ + NADH(2-) in the cytoplasm. 3alpha,7alpha-Dihydroxy-5beta-cholestan-26-al:NAD+ oxidoreductase Bile acid biosynthesis EC:1.2.1.3, encoded by HGNC:403 or HGNC:407 or HGNC:412 or HGNC:877.
- NAD(1-) + 5beta-cholestane-3alpha,7alpha,26-triol <-> H+ + NADH(2-) + 3alpha,7alpha-dihydroxy-5beta-cholestan-26-al in the cytoplasm. alcohol dehydrogenase Bile acid biosynthesis EC:1.1.1.1, encoded by (HGNC:249 and HGNC:250 and HGNC:251) or HGNC:252 or HGNC:253 or HGNC:255 or HGNC:256.
- NAD(1-) + 5beta-cholestane-3alpha,7alpha,12alpha,26-tetrol <-> H+ + NADH(2-) + 3alpha,7alpha,12alpha-trihydroxy-5beta-cholestan-26-al in the cytoplasm. RE2625, no gene assigned.
- 2 H+ + NADH(2-) + 3alpha,7alpha,12alpha-trihydroxy-5beta-cholestan-26-oic acid <-> H2O + NAD(1-) + 3alpha,7alpha,12alpha-trihydroxy-5beta-cholestan-26-al in the cytoplasm. RE3346, encoded by HGNC:405 or HGNC:412.
- H2O + NADP(3-) + 3alpha,7alpha,12alpha-trihydroxy-5beta-cholestan-26-al <-> 2 H+ + NADPH(4-) + 3alpha,7alpha,12alpha-trihydroxy-5beta-cholestan-26-oic acid in the cytoplasm. RE2626, no gene assigned.
- H+ + NADPH(4-) + dioxygen + 5beta-cholestane-3alpha,7alpha,12alpha-triol <-> H2O + NADP(3-) + 5beta-cholestane-3alpha,7alpha,12alpha,26-tetrol in the cytoplasm. 5beta-Cholestane-3alpha,7alpha,12alpha-triol,NADPH:oxygen oxidoreductase (26-hydroxylating) Bile acid biosynthesis EC:1.14.13.15, no gene assigned.
- NADP(3-) + 5beta-cholestane-3alpha,7alpha,12alpha-triol <-> H+ + NADPH(4-) + 7alpha,12alpha-dihydroxy-5beta-cholestan-3-one in the cytoplasm. 3alpha,7alpha,12alpha-Trihydroxy-5beta-cholestane:NADP+ oxidoreductase (B-specific); 3alpha,7alpha,12alpha-Trihydroxy-5beta-cholestane:NADP+ oxidoreductase Bile acid biosynthesis EC:1.1.1.50, encoded by HGNC:387.
- NAD(1-) + 5beta-cholestane-3alpha,7alpha,26-triol <-> H+ + NADH(2-) + 3alpha,7alpha-dihydroxy-5beta-cholestan-26-al in the mitochondrion. RE1804, encoded by HGNC:2605.
- NAD(1-) + 5beta-cholestane-3alpha,7alpha,12alpha,26-tetrol <-> H+ + NADH(2-) + 3alpha,7alpha,12alpha-trihydroxy-5beta-cholestan-26-al in the mitochondrion. RE2625, encoded by HGNC:2605.
- NAD(1-) + 26-hydroxycholesterol <-> H+ + NADH(2-) + 7alpha-hydroxycholest-4-en-3-one in the mitochondrion. RE2814, no gene assigned.
- 2 H+ + NADH(2-) + 3alpha,7alpha,12alpha-trihydroxy-5beta-cholestan-26-oic acid -> H2O + NAD(1-) + 3alpha,7alpha,12alpha-trihydroxy-5beta-cholestan-26-al in the mitochondrion. RE3346, encoded by HGNC:404 or HGNC:407 or HGNC:877.
- H2O + NADP(3-) + 3alpha,7alpha,12alpha-trihydroxy-5beta-cholestan-26-al <-> 2 H+ + NADPH(4-) + 3alpha,7alpha,12alpha-trihydroxy-5beta-cholestan-26-oic acid in the mitochondrion. RE2626, encoded by HGNC:2605.
- H2O + NADP(3-) + 3alpha,7alpha-dihydroxy-5beta-cholestan-26-al <-> 3alpha,7alpha-dihydroxy-5beta-cholestan-26-oic acid + 2 H+ + NADPH(4-) in the mitochondrion. RE1807, encoded by HGNC:2605.
- 2 H+ + 2 NADPH(4-) + 7alpha-hydroxycholest-4-en-3-one -> 2 NADP(3-) + 5beta-cholestane-3alpha,7alpha-diol in the mitochondrion. RE1810, no gene assigned.
- NADP(3-) + 26-hydroxycholesterol <-> 3beta-hydroxy-5-cholestenal + H+ + NADPH(4-) in the mitochondrion. RE1827, encoded by HGNC:2605.
- 3beta-hydroxy-5-cholestenal + H2O + NADP(3-) <-> 3beta-hydroxy-5-cholestene-27-oate + 2 H+ + NADPH(4-) in the mitochondrion. RE1830, encoded by HGNC:2605.
- 3beta,7alpha-dihydroxy-5-cholestenoate + NADP(3-) <-> 7alpha-hydroxy-3-oxo-4-cholestenoic acid anion + H+ + NADPH(4-) in the mitochondrion. RE1829, encoded by HGNC:2605.

Subsystem: Bile acid synthesis